One subsystem of AGORA2 Staphylococcus warneri SG1, a genome-scale metabolic model of Staphylococcus warneri SG1, version 2.01: 117 reactions and 11 genes.

1. 3-oxoacyl-[acyl-carrier-protein] synthase (n-C12:1), EC 2.3.1.41
   cis-dec-3-enoyl-[acyl-carrier protein] (n-C10:1) + H+ + Malonyl-[acyl-carrier protein] → 3-oxo-cis-dodec-5-enoyl-[acyl-carrier protein] + acyl carrier protein + CO2  (cytosol)

2. 3-oxoacyl-[acyl-carrier-protein] synthase (n-C16:1), EC 2.3.1.41
   H+ + Malonyl-[acyl-carrier protein] + cis-tetradec-7-enoyl-[acyl-carrier protein] (n-C14:1) → 3-oxo-cis-palm-9-eoyl-[acyl-carrier protein] + acyl carrier protein + CO2  (cytosol)

3. 3-oxoacyl-[acyl-carrier-protein] synthase (n-C18:1), EC 2.3.1.41
   H+ + cis-hexadec-9-enoyl-[acyl-carrier protein] (n-C16:1) + Malonyl-[acyl-carrier protein] → 3-oxo-cis-vacc-11-enoyl-[acyl-carrier protein] + acyl carrier protein + CO2  (cytosol)

4. 2-methylpropionyl-ACPmalonyl-[acyl-carrier-protein] C-acyltransferase (decarboxylating), EC 2.3.1.41
   2-methylpropionyl-ACP,isobutyryl-ACP + H+ + Malonyl-[acyl-carrier protein] → 4-methyl-3-oxo-pentanoyl-ACP + acyl carrier protein + CO2  (cytosol)
   Genes: g.31042.CDS.1227 and g.31042.CDS.1718

5. 4-methyl-3-oxo-pentanoyl-ACPNADP+ oxidoreductase, EC 1.1.1.100
   4-methyl-3-oxo-pentanoyl-ACP + H+ + NADPH ⇌ 4-methyl-3-hydroxy-pentanoyl-ACP + NADP+  (cytosol)
   Genes: g.31042.CDS.423 or g.31042.CDS.1207 or g.31042.CDS.1360 or g.31042.CDS.879 or g.31042.CDS.142

6. 3-methylbutanoyl-ACPmalonyl-[acyl-carrier-protein] C-acyltransferase (decarboxylating), EC 2.3.1.41
   3-methylbutanoyl-ACP,isovaleryl-ACP + H+ + Malonyl-[acyl-carrier protein] → 5-methyl-3-oxo-hexanoyl-ACP + acyl carrier protein + CO2  (cytosol)
   Genes: g.31042.CDS.1718 and g.31042.CDS.1227

7. 5-methyl-3-oxo-hexanoyl-ACPNADP+ oxidoreductase, EC 1.1.1.100
   5-methyl-3-oxo-hexanoyl-ACP + H+ + NADPH ⇌ 5-methyl-3-hydroxy-hexanoyl-ACP + NADP+  (cytosol)
   Genes: g.31042.CDS.1207 or g.31042.CDS.423 or g.31042.CDS.879 or g.31042.CDS.142 or g.31042.CDS.1360

8. 5-methyl-3-hydroxy-hexanoyl-ACP hydro-lyase, EC 4.2.1.59
   5-methyl-3-hydroxy-hexanoyl-ACP → 5-methyl-trans-hex-2-enoyl-ACP + H2O  (cytosol)

9. 5-methyl-trans-hex-2-enoyl-ACPNAD+ oxidoreductase (A-specific), EC 1.3.1.9
   5-methyl-trans-hex-2-enoyl-ACP + H+ + NADH → 5-methyl-hexanoyl-ACP + NAD+  (cytosol)
   Genes: g.31042.CDS.1848

10. 5-methyl-hexanoyl-ACPmalonyl-[acyl-carrier-protein] C-acyltransferase (decarboxylating), EC 2.3.1.41
   5-methyl-hexanoyl-ACP + H+ + Malonyl-[acyl-carrier protein] → 7-methyl-3-oxo-octanoyl-ACP + acyl carrier protein + CO2  (cytosol)
   Genes: g.31042.CDS.1718 and g.31042.CDS.1227

11. 7-methyl-3-oxo-octanoyl-ACPNADP+ oxidoreductase, EC 1.1.1.100
   7-methyl-3-oxo-octanoyl-ACP + H+ + NADPH ⇌ 7-methyl-3-hydroxy-octanoyl-ACP + NADP+  (cytosol)
   Genes: g.31042.CDS.142 or g.31042.CDS.879 or g.31042.CDS.1360 or g.31042.CDS.1207 or g.31042.CDS.423

12. 7-methyl-3-hydroxy-octanoyl-ACP hydro-lyase, EC 4.2.1.59
   7-methyl-3-hydroxy-octanoyl-ACP → 7-methyl-trans-oct-2-enoyl-ACP + H2O  (cytosol)

13. 7-methyl-trans-oct-2-enoyl-ACPNAD+ oxidoreductase (A-specific), EC 1.3.1.9
   7-methyl-trans-oct-2-enoyl-ACP + H+ + NADH → 7-methyl-octanoyl-ACP + NAD+  (cytosol)
   Genes: g.31042.CDS.1848

14. 7-methyl-octanoyl-ACPmalonyl-[acyl-carrier-protein] C-acyltransferase (decarboxylating), EC 2.3.1.41
   7-methyl-octanoyl-ACP + H+ + Malonyl-[acyl-carrier protein] → 9-methyl-3-oxo-decanoyl-ACP + acyl carrier protein + CO2  (cytosol)
   Genes: g.31042.CDS.1718 and g.31042.CDS.1227

15. 9-methyl-3-oxo-decanoyl-ACPNADP+ oxidoreductase, EC 1.1.1.100
   9-methyl-3-oxo-decanoyl-ACP + H+ + NADPH ⇌ 9-methyl-3-hydroxy-decanoyl-ACP + NADP+  (cytosol)
   Genes: g.31042.CDS.1360 or g.31042.CDS.879 or g.31042.CDS.142 or g.31042.CDS.1207 or g.31042.CDS.423

16. 9-methyl-3-hydroxy-decanoyl-ACP hydro-lyase, EC 4.2.1.59
   9-methyl-3-hydroxy-decanoyl-ACP → 9-methyl-trans-dec-2-enoyl-ACP + H2O  (cytosol)

17. 9-methyl-trans-dec-2-enoyl-ACPNAD+ oxidoreductase (A-specific), EC 1.3.1.9
   9-methyl-trans-dec-2-enoyl-ACP + H+ + NADH → 9-methyl-decanoyl-ACP + NAD+  (cytosol)
   Genes: g.31042.CDS.1848

18. 9-methyl-decanoyl-ACPmalonyl-[acyl-carrier-protein] C-acyltransferase (decarboxylating), EC 2.3.1.41
   9-methyl-decanoyl-ACP + H+ + Malonyl-[acyl-carrier protein] → 11-methyl-3-oxo-dodecanoyl-ACP + acyl carrier protein + CO2  (cytosol)
   Genes: g.31042.CDS.1227 and g.31042.CDS.1718

19. 11-methyl-3-oxo-dodecanoyl-ACPNADP+ oxidoreductase, EC 1.1.1.100
   11-methyl-3-oxo-dodecanoyl-ACP + H+ + NADPH ⇌ 11-methyl-3-hydroxy-dodecanoyl-ACP + NADP+  (cytosol)
   Genes: g.31042.CDS.1207 or g.31042.CDS.423 or g.31042.CDS.142 or g.31042.CDS.879 or g.31042.CDS.1360

20. 11-methyl-3-hydroxy-dodecanoyl-ACP hydro-lyase, EC 4.2.1.59
   11-methyl-3-hydroxy-dodecanoyl-ACP → 11-methyl-trans-dodec-2-enoyl-ACP + H2O  (cytosol)

21. 11-methyl-trans-dodec-2-enoyl-ACPNAD+ oxidoreductase (A-specific), EC 1.3.1.9
   11-methyl-trans-dodec-2-enoyl-ACP + H+ + NADH → 11-methyl-dodecanoyl-ACP + NAD+  (cytosol)
   Genes: g.31042.CDS.1848

22. 11-methyl-dodecanoyl-ACPmalonyl-[acyl-carrier-protein] C-acyltransferase (decarboxylating), EC 2.3.1.41
   11-methyl-dodecanoyl-ACP + H+ + Malonyl-[acyl-carrier protein] → 13-methyl-3-oxo-tetra-decanoyl-ACP + acyl carrier protein + CO2  (cytosol)
   Genes: g.31042.CDS.1718 and g.31042.CDS.1227

23. 13-methyl-3-oxo-tetra-decanoyl-ACPNADP+ oxidoreductase, EC 1.1.1.100
   13-methyl-3-oxo-tetra-decanoyl-ACP + H+ + NADPH ⇌ 13-methyl-3-hydroxy-tetra-decanoyl-ACP + NADP+  (cytosol)
   Genes: g.31042.CDS.1207 or g.31042.CDS.423 or g.31042.CDS.879 or g.31042.CDS.1360 or g.31042.CDS.142

24. 13-methyl-3-hydroxy-tetra-decanoyl-ACP hydro-lyase, EC 4.2.1.59
   13-methyl-3-hydroxy-tetra-decanoyl-ACP → 13-methyl-trans-tetra-dec-2-enoyl-ACP + H2O  (cytosol)

25. 13-methyl-trans-tetra-dec-2-enoyl-ACPNAD+ oxidoreductase (A-specific), EC 1.3.1.9
   13-methyl-trans-tetra-dec-2-enoyl-ACP + H+ + NADH → 13-methyl-tetra-decanoyl-ACP + NAD+  (cytosol)
   Genes: g.31042.CDS.1848

26. 13-methyl-tetra-decanoyl-ACPmalonyl-[acyl-carrier-protein] C-acyltransferase (decarboxylating), EC 2.3.1.41
   13-methyl-tetra-decanoyl-ACP + H+ + Malonyl-[acyl-carrier protein] → 15-methyl-3-oxo-hexa-decanoyl-ACP + acyl carrier protein + CO2  (cytosol)
   Genes: g.31042.CDS.1227 and g.31042.CDS.1718

27. 15-methyl-3-oxo-hexa-decanoyl-ACPNADP+ oxidoreductase, EC 1.1.1.100
   15-methyl-3-oxo-hexa-decanoyl-ACP + H+ + NADPH ⇌ 15-methyl-3-hydroxy-hexa-decanoyl-ACP + NADP+  (cytosol)
   Genes: g.31042.CDS.1360 or g.31042.CDS.879 or g.31042.CDS.142 or g.31042.CDS.423 or g.31042.CDS.1207

28. 15-methyl-3-hydroxy-hexa-decanoyl-ACP hydro-lyase, EC 4.2.1.59
   15-methyl-3-hydroxy-hexa-decanoyl-ACP → 15-methyl-trans-hexa-dec-2-enoyl-ACP + H2O  (cytosol)

29. 15-methyl-trans-hexa-dec-2-enoyl-ACPNAD+ oxidoreductase (A-specific), EC 1.3.1.9
   15-methyl-trans-hexa-dec-2-enoyl-ACP + H+ + NADH → 15-methyl-hexa-decanoyl-ACP + NAD+  (cytosol)
   Genes: g.31042.CDS.1848

30. 4-methyl-3-oxo-hexanoyl-ACPmalonyl-[acyl-carrier-protein] C-acyltransferase (decarboxylating), EC 2.3.1.41
   2-methylbutanoyl-ACP,2-methylbutyryl-ACP + H+ + Malonyl-[acyl-carrier protein] → 4-methyl-3-oxo-hexanoyl-ACP + acyl carrier protein + CO2  (cytosol)
   Genes: g.31042.CDS.1718 and g.31042.CDS.1227

31. 4-methyl-3-oxo-hexanoyl-ACPNADP+ oxidoreductase, EC 1.1.1.100
   4-methyl-3-oxo-hexanoyl-ACP + H+ + NADPH ⇌ 4-methyl-3-hydroxy-hexanoyl-ACP + NADP+  (cytosol)
   Genes: g.31042.CDS.879 or g.31042.CDS.142 or g.31042.CDS.1360 or g.31042.CDS.1207 or g.31042.CDS.423

32. 4-methyl-3-hydroxy-hexanoyl-ACP hydro-lyase, EC 4.2.1.59
   4-methyl-3-hydroxy-hexanoyl-ACP → 4-methyl-trans-hex-2-enoyl-ACP + H2O  (cytosol)

33. 4-methyl-trans-hex-2-enoyl-ACPNAD+ oxidoreductase (A-specific), EC 1.3.1.9
   4-methyl-trans-hex-2-enoyl-ACP + H+ + NADH → 4-methyl-hexanoyl-ACP + NAD+  (cytosol)
   Genes: g.31042.CDS.1848

34. 4-methyl-hexanoyl-ACPmalonyl-[acyl-carrier-protein] C-acyltransferase (decarboxylating), EC 2.3.1.41
   4-methyl-hexanoyl-ACP + H+ + Malonyl-[acyl-carrier protein] → 6-methyl-3-oxo-octanoyl-ACP + acyl carrier protein + CO2  (cytosol)
   Genes: g.31042.CDS.1718 and g.31042.CDS.1227

35. 6-methyl-3-oxo-octanoyl-ACPNADP+ oxidoreductase, EC 1.1.1.100
   6-methyl-3-oxo-octanoyl-ACP + H+ + NADPH ⇌ 6-methyl-3-hydroxy-octanoyl-ACP + NADP+  (cytosol)
   Genes: g.31042.CDS.879 or g.31042.CDS.142 or g.31042.CDS.1360 or g.31042.CDS.1207 or g.31042.CDS.423

36. 6-methyl-3-hydroxy-octanoyl-ACP hydro-lyase, EC 4.2.1.59
   6-methyl-3-hydroxy-octanoyl-ACP → 6-methyl-trans-oct-2-enoyl-ACP + H2O  (cytosol)

37. 6-methyl-trans-oct-2-enoyl-ACPNAD+ oxidoreductase (A-specific), EC 1.3.1.9
   6-methyl-trans-oct-2-enoyl-ACP + H+ + NADH → 6-methyl-octanoyl-ACP + NAD+  (cytosol)
   Genes: g.31042.CDS.1848

38. 6-methyl-octanoyl-ACPmalonyl-[acyl-carrier-protein] C-acyltransferase (decarboxylating), EC 2.3.1.41
   6-methyl-octanoyl-ACP + H+ + Malonyl-[acyl-carrier protein] → 8-methyl-3-oxo-decanoyl-ACP + acyl carrier protein + CO2  (cytosol)
   Genes: g.31042.CDS.1227 and g.31042.CDS.1718

39. 8-methyl-3-oxo-decanoyl-ACPNADP+ oxidoreductase, EC 1.1.1.100
   8-methyl-3-oxo-decanoyl-ACP + H+ + NADPH ⇌ 8-methyl-3-hydroxy-decanoyl-ACP + NADP+  (cytosol)
   Genes: g.31042.CDS.879 or g.31042.CDS.1360 or g.31042.CDS.142 or g.31042.CDS.423 or g.31042.CDS.1207

40. 8-methyl-3-hydroxy-decanoyl-ACP hydro-lyase, EC 4.2.1.59
   8-methyl-3-hydroxy-decanoyl-ACP → 8-methyl-trans-dec-2-enoyl-ACP + H2O  (cytosol)

41. 8-methyl-trans-dec-2-enoyl-ACPNAD+ oxidoreductase (A-specific), EC 1.3.1.9
   8-methyl-trans-dec-2-enoyl-ACP + H+ + NADH → 8-methyl-decanoyl-ACP + NAD+  (cytosol)
   Genes: g.31042.CDS.1848

42. 8-methyl-decanoyl-ACPmalonyl-[acyl-carrier-protein] C-acyltransferase (decarboxylating), EC 2.3.1.41
   8-methyl-decanoyl-ACP + H+ + Malonyl-[acyl-carrier protein] → 10-methyl-3-oxo-dodecanoyl-ACP + acyl carrier protein + CO2  (cytosol)
   Genes: g.31042.CDS.1227 and g.31042.CDS.1718

43. 10-methyl-3-oxo-dodecanoyl-ACPNADP+ oxidoreductase, EC 1.1.1.100
   10-methyl-3-oxo-dodecanoyl-ACP + H+ + NADPH ⇌ 10-methyl-3-hydroxy-dodecanoyl-ACP + NADP+  (cytosol)
   Genes: g.31042.CDS.879 or g.31042.CDS.142 or g.31042.CDS.1360 or g.31042.CDS.423 or g.31042.CDS.1207

44. 10-methyl-3-hydroxy-dodecanoyl-ACP hydro-lyase, EC 4.2.1.59
   10-methyl-3-hydroxy-dodecanoyl-ACP → 10-methyl-trans-dodec-2-enoyl-ACP + H2O  (cytosol)

45. 10-methyl-trans-dodec-2-enoyl-ACPNAD+ oxidoreductase (A-specific), EC 1.3.1.9
   10-methyl-trans-dodec-2-enoyl-ACP + H+ + NADH → 10-methyl-dodecanoyl-ACP + NAD+  (cytosol)
   Genes: g.31042.CDS.1848

46. 10-methyl-dodecanoyl-ACPmalonyl-[acyl-carrier-protein] C-acyltransferase (decarboxylating), EC 2.3.1.41
   10-methyl-dodecanoyl-ACP + H+ + Malonyl-[acyl-carrier protein] → 12-methyl-3-oxo-tetra-decanoyl-ACP + acyl carrier protein + CO2  (cytosol)
   Genes: g.31042.CDS.1718 and g.31042.CDS.1227

47. 12-methyl-3-oxo-tetra-decanoyl-ACPNADP+ oxidoreductase, EC 1.1.1.100
   12-methyl-3-oxo-tetra-decanoyl-ACP + H+ + NADPH ⇌ 12-methyl-3-hydroxy-tetra-decanoyl-ACP + NADP+  (cytosol)
   Genes: g.31042.CDS.879 or g.31042.CDS.1360 or g.31042.CDS.142 or g.31042.CDS.423 or g.31042.CDS.1207

48. 12-methyl-3-hydroxy-tetra-decanoyl-ACP hydro-lyase, EC 4.2.1.59
   12-methyl-3-hydroxy-tetra-decanoyl-ACP → 12-methyl-trans-tetra-dec-2-enoyl-ACP + H2O  (cytosol)

49. 12-methyl-trans-tetra-dec-2-enoyl-ACPNAD+ oxidoreductase (A-specific), EC 1.3.1.9
   12-methyl-trans-tetra-dec-2-enoyl-ACP + H+ + NADH → 12-methyl-tetra-decanoyl-ACP + NAD+  (cytosol)
   Genes: g.31042.CDS.1848

50. 12-methyl-tetra-decanoyl-ACPmalonyl-[acyl-carrier-protein] C-acyltransferase (decarboxylating), EC 2.3.1.41
   12-methyl-tetra-decanoyl-ACP + H+ + Malonyl-[acyl-carrier protein] → 14-methyl-3-oxo-hexa-decanoyl-ACP + acyl carrier protein + CO2  (cytosol)
   Genes: g.31042.CDS.1227 and g.31042.CDS.1718

51. 14-methyl-3-oxo-hexa-decanoyl-ACPNADP+ oxidoreductase, EC 1.1.1.100
   14-methyl-3-oxo-hexa-decanoyl-ACP + H+ + NADPH ⇌ 14-methyl-3-hydroxy-hexa-decanoyl-ACP + NADP+  (cytosol)
   Genes: g.31042.CDS.879 or g.31042.CDS.142 or g.31042.CDS.1360 or g.31042.CDS.1207 or g.31042.CDS.423

52. 14-methyl-3-hydroxy-hexa-decanoyl-ACP hydro-lyase, EC 4.2.1.59
   14-methyl-3-hydroxy-hexa-decanoyl-ACP → 14-methyl-trans-hexa-dec-2-enoyl-ACP + H2O  (cytosol)

53. 14-methyl-trans-hexa-dec-2-enoyl-ACPNAD+ oxidoreductase (A-specific), EC 1.3.1.9
   14-methyl-trans-hexa-dec-2-enoyl-ACP + H+ + NADH → 14-methyl-hexa-decanoyl-ACP + NAD+  (cytosol)
   Genes: g.31042.CDS.1848

54. acyl-CoA dehydrogenase (octanoyl-CoA), reversed, EC 1.3.8.7, 1.3.8.8
   H+ + NADH + trans-Oct-2-enoyl-CoA → NAD+ + Octanoyl-CoA (n-C8:0CoA)  (cytosol)
   Genes: g.31042.CDS.635

55. acyl-CoA dehydrogenase (decanoyl-CoA), reversed, EC 1.3.8.7, 1.3.8.8
   trans-Dec-2-enoyl-CoA + H+ + NADH → Decanoyl-CoA (n-C10:0CoA) + NAD+  (cytosol)
   Genes: g.31042.CDS.635

56. acyl-CoA dehydrogenase (dodecanoyl-CoA), reversed, EC 1.3.8.7, 1.3.8.8
   trans-Dodec-2-enoyl-CoA + H+ + NADH → Dodecanoyl-CoA (n-C12:0CoA) + NAD+  (cytosol)
   Genes: g.31042.CDS.635

57. acyl-CoA dehydrogenase (tetradecanoyl-CoA), reversed, EC 1.3.8.7, 1.3.8.8
   H+ + NADH + trans-Tetradec-2-enoyl-CoA → NAD+ + Tetradecanoyl-CoA (n-C14:0CoA)  (cytosol)
   Genes: g.31042.CDS.635

58. acyl-CoA dehydrogenase (hexadecanoyl-CoA), irreversible, EC 1.3.8.7, 1.3.8.8
   H+ + trans-Hexadec-2-enoyl-CoA + NADH → NAD+ + Palmitoyl-CoA (n-C16:0CoA)  (cytosol)
   Genes: g.31042.CDS.635

59. 10-methyl-trans-undec-2-enoyl-ACPNAD+ oxidoreductase (A-specific), EC 1.3.1.9
   10-methyl-trans-undec-2-enoyl-ACP + H+ + NADH → 10-methyl-undecanoyl-ACP + NAD+  (cytosol)
   Genes: g.31042.CDS.1848

60. 10-methyl-undecanoyl-ACPmalonyl-[acyl-carrier-protein] C-acyltransferase (decarboxylating), EC 2.3.1.41
   10-methyl-undecanoyl-ACP + H+ + Malonyl-[acyl-carrier protein] → 12-methyl-3-oxo-tridecanoyl-ACP + acyl carrier protein + CO2  (cytosol)
   Genes: g.31042.CDS.1227 and g.31042.CDS.1718

61. 12-methyl-3-oxo-tridecanoyl-ACPNADP+ oxidoreductase, EC 1.1.1.100
   12-methyl-3-oxo-tridecanoyl-ACP + H+ + NADPH ⇌ 12-methyl-3-hydroxy-tridecanoyl-ACP + NADP+  (cytosol)
   Genes: g.31042.CDS.1207 or g.31042.CDS.423 or g.31042.CDS.142 or g.31042.CDS.879 or g.31042.CDS.1360

62. enoyl-[acyl-carrier-protein] reductase (NADH) (n-C12:1), EC 1.3.1.9
   H+ + NADH + trans-3-cis-5-dodecenoyl-[acyl-carrier protein] → cis-dodec-5-enoyl-[acyl-carrier protein] (n-C12:1) + NAD+  (cytosol)

63. 3-oxoacyl-[acyl-carrier-protein] synthase (n-C14:1), EC 2.3.1.41
   cis-dodec-5-enoyl-[acyl-carrier protein] (n-C12:1) + H+ + Malonyl-[acyl-carrier protein] → 3-oxo-cis-myristol-7-eoyl-[acyl-carrier protein] + acyl carrier protein + CO2  (cytosol)

64. 12-methyl-trans-tridec-2-enoyl-ACPNAD+ oxidoreductase (A-specific), EC 1.3.1.9
   12-methyl-trans-tridec-2-enoyl-ACP + H+ + NADH → 12-methyl-tridecanoyl-ACP + NAD+  (cytosol)
   Genes: g.31042.CDS.1848

65. 12-methyl-tridecanoyl-ACPmalonyl-[acyl-carrier-protein] C-acyltransferase (decarboxylating), EC 2.3.1.41
   12-methyl-tridecanoyl-ACP + H+ + Malonyl-[acyl-carrier protein] → 14-methyl-3-oxo-pentadecanoyl-ACP + acyl carrier protein + CO2  (cytosol)
   Genes: g.31042.CDS.1227 and g.31042.CDS.1718

66. 14-methyl-3-oxo-pentadecanoyl-ACPNADP+ oxidoreductase, EC 1.1.1.100
   14-methyl-3-oxo-pentadecanoyl-ACP + H+ + NADPH ⇌ 14-methyl-3-hydroxy-pentadecanoyl-ACP + NADP+  (cytosol)
   Genes: g.31042.CDS.1207 or g.31042.CDS.423 or g.31042.CDS.142 or g.31042.CDS.879 or g.31042.CDS.1360

67. 14-methyl-trans-pentadec-2-enoyl-ACPNAD+ oxidoreductase (A-specific), EC 1.3.1.9
   14-methyl-trans-pentadec-2-enoyl-ACP + H+ + NADH → 14-methyl-pentadecanoyl-ACP + NAD+  (cytosol)
   Genes: g.31042.CDS.1848

68. 4-methyl-trans-pent-2-enoyl-ACPNAD+ oxidoreductase (A-specific), EC 1.3.1.9
   4-methyl-trans-pent-2-enoyl-ACP + H+ + NADH → 4-methyl-pentanoyl-ACP + NAD+  (cytosol)
   Genes: g.31042.CDS.1848

69. 4-methyl-pentanoyl-ACPmalonyl-[acyl-carrier-protein] C-acyltransferase (decarboxylating), EC 2.3.1.41
   4-methyl-pentanoyl-ACP + H+ + Malonyl-[acyl-carrier protein] → 6-methyl-3-oxo-heptanoyl-ACP + acyl carrier protein + CO2  (cytosol)
   Genes: g.31042.CDS.1718 and g.31042.CDS.1227

70. 6-methyl-3-oxo-heptanoyl-ACPNADP+ oxidoreductase, EC 1.1.1.100
   6-methyl-3-oxo-heptanoyl-ACP + H+ + NADPH ⇌ 6-methyl-3-hydroxy-heptanoyl-ACP + NADP+  (cytosol)
   Genes: g.31042.CDS.879 or g.31042.CDS.142 or g.31042.CDS.1360 or g.31042.CDS.1207 or g.31042.CDS.423

71. 6-methyl-trans-hept-2-enoyl-ACPNAD+ oxidoreductase (A-specific), EC 1.3.1.9
   6-methyl-trans-hept-2-enoyl-ACP + H+ + NADH → 6-methyl-heptanoyl-ACP + NAD+  (cytosol)
   Genes: g.31042.CDS.1848

72. 6-methyl-heptanoyl-ACPmalonyl-[acyl-carrier-protein] C-acyltransferase (decarboxylating), EC 2.3.1.41
   6-methyl-heptanoyl-ACP + H+ + Malonyl-[acyl-carrier protein] → 8-methyl-3-oxo-nonanoyl-ACP + acyl carrier protein + CO2  (cytosol)
   Genes: g.31042.CDS.1227 and g.31042.CDS.1718

73. 8-methyl-3-oxo-nonanoyl-ACPNADP+ oxidoreductase, EC 1.1.1.100
   8-methyl-3-oxo-nonanoyl-ACP + H+ + NADPH ⇌ 8-methyl-3-hydroxy-nonanoyl-ACP + NADP+  (cytosol)
   Genes: g.31042.CDS.1207 or g.31042.CDS.423 or g.31042.CDS.879 or g.31042.CDS.1360 or g.31042.CDS.142

74. 8-methyl-trans-non-2-enoyl-ACPNAD+ oxidoreductase (A-specific), EC 1.3.1.9
   8-methyl-trans-non-2-enoyl-ACP + H+ + NADH → 8-methyl-nonanoyl-ACP + NAD+  (cytosol)
   Genes: g.31042.CDS.1848

75. 8-methyl-nonanoyl-ACPmalonyl-[acyl-carrier-protein] C-acyltransferase (decarboxylating), EC 2.3.1.41
   8-methyl-nonanoyl-ACP + H+ + Malonyl-[acyl-carrier protein] → 10-methyl-3-oxo-undecanoyl-ACP + acyl carrier protein + CO2  (cytosol)
   Genes: g.31042.CDS.1718 and g.31042.CDS.1227

76. 10-methyl-3-oxo-undecanoyl-ACPNADP+ oxidoreductase, EC 1.1.1.100
   10-methyl-3-oxo-undecanoyl-ACP + H+ + NADPH ⇌ 10-methyl-3-hydroxy-undecanoyl-ACP + NADP+  (cytosol)
   Genes: g.31042.CDS.879 or g.31042.CDS.142 or g.31042.CDS.1360 or g.31042.CDS.1207 or g.31042.CDS.423

77. 3-hydroxyacyl-CoA dehydrogenase (acetoacetyl-CoA), EC 1.1.1.35
   Acetoacetyl-CoA + H+ + NADH ⇌ (S)-3-hydroxybutanoyl-CoA(4-) + NAD+  (cytosol)
   Genes: (unknown gene and (g.31042.CDS.874 or g.31042.CDS.417)) or (g.31042.CDS.417 or g.31042.CDS.874)

78. 3-hydroxyacyl-CoA dehydrogenase (3-oxohexanoyl-CoA), EC 1.1.1.35
   3-Oxohexanoyl-CoA + H+ + NADH ⇌ (S)-3-Hydroxyhexanoyl-CoA + NAD+  (cytosol)
   Genes: (unknown gene and (g.31042.CDS.417 or g.31042.CDS.874)) or (g.31042.CDS.417 or g.31042.CDS.874)

79. 3-hydroxyacyl-CoA dehydrogenase (3-oxooctanoyl-CoA), EC 1.1.1.35
   3-Oxooctanoyl-CoA + H+ + NADH ⇌ (S)-3-Hydroxyoctanoyl-CoA + NAD+  (cytosol)
   Genes: ((g.31042.CDS.874 or g.31042.CDS.417) and unknown gene) or (g.31042.CDS.874 or g.31042.CDS.417)

80. 3-hydroxyacyl-CoA dehydrogenase (3-oxodecanoyl-CoA), EC 1.1.1.35
   3-Oxodecanoyl-CoA + H+ + NADH ⇌ (S)-3-Hydroxydecanoyl-CoA + NAD+  (cytosol)
   Genes: (unknown gene and (g.31042.CDS.417 or g.31042.CDS.874)) or (g.31042.CDS.417 or g.31042.CDS.874)

81. 3-hydroxyacyl-CoA dehydrogenase (3-oxododecanoyl-CoA), EC 1.1.1.35
   3-Oxododecanoyl-CoA + H+ + NADH ⇌ (S)-3-Hydroxydodecanoyl-CoA + NAD+  (cytosol)
   Genes: ((g.31042.CDS.874 or g.31042.CDS.417) and unknown gene) or (g.31042.CDS.874 or g.31042.CDS.417)

82. 3-hydroxyacyl-CoA dehydrogenase (3-oxotetradecanoyl-CoA), EC 1.1.1.35
   3-Oxotetradecanoyl-CoA + H+ + NADH ⇌ (S)-3-Hydroxytetradecanoyl-CoA + NAD+  (cytosol)
   Genes: ((g.31042.CDS.874 or g.31042.CDS.417) and unknown gene) or (g.31042.CDS.417 or g.31042.CDS.874)

83. 3-hydroxyacyl-CoA dehydrogenase (3-oxohexadecanoyl-CoA), EC 1.1.1.35
   3-oxopalmitoyl-CoA(4-) + H+ + NADH ⇌ (S)-3-Hydroxyhexadecanoyl-CoA + NAD+  (cytosol)
   Genes: ((g.31042.CDS.417 or g.31042.CDS.874) and unknown gene) or (g.31042.CDS.874 or g.31042.CDS.417)

84. 3-hydroxyacyl-CoA dehydrogenase (2-Methylacetoacetyl-CoA), EC 1.1.1.35
   (2S,3S)-3-hydroxy-2-methylbutanoyl-CoA(4-) + NAD+ ⇌ 2-methylacetoacetyl-CoA(4-) + H+ + NADH  (cytosol)
   Genes: ((g.31042.CDS.417 or g.31042.CDS.874) and unknown gene) or (g.31042.CDS.417 or g.31042.CDS.874)

85. 3-hydroxyadipyl-CoA dehydrogenase (NADH), EC 1.1.1.35
   (3S)-3-Hydroxyadipyl-CoA + NAD+ → H+ + NADH + 3-Oxoadipyl-CoA  (cytosol)
   Genes: (unknown gene and (g.31042.CDS.417 or g.31042.CDS.874)) or (g.31042.CDS.417 or g.31042.CDS.874)

86. beta-ketoacyl-ACP synthase, EC 2.3.1.41
   Acetyl-ACP + H+ + Malonyl-[acyl-carrier protein] → acyl carrier protein + Acetoacetyl-ACP + CO2  (cytosol)
   Genes: g.31042.CDS.1227 and g.31042.CDS.1718

87. 3-oxoacyl-[acyl-carrier-protein] reductase (n-C4:0), EC 1.1.1.100
   Acetoacetyl-ACP + H+ + NADPH ⇌ (3R)-3-Hydroxyacyl-[acyl-carrier protein] + NADP+  (cytosol)
   Genes: g.31042.CDS.879 or g.31042.CDS.142 or g.31042.CDS.1360 or g.31042.CDS.423 or g.31042.CDS.1207

88. 3-hydroxyacyl-[acyl-carrier-protein] dehydratase (n-C4:0), EC 4.2.1.59
   (3R)-3-Hydroxyacyl-[acyl-carrier protein] → But-2-enoyl-[acyl-carrier protein] + H2O  (cytosol)

89. enoyl-[acyl-carrier-protein] reductase (NADH) (n-C4:0), EC 1.3.1.9
   But-2-enoyl-[acyl-carrier protein] + H+ + NADH → Butyryl-ACP (n-C4:0ACP) + NAD+  (cytosol)
   Genes: g.31042.CDS.1848

90. 3-oxoacyl-[acyl-carrier-protein] synthase (n-C6:0), EC 2.3.1.41
   Butyryl-ACP (n-C4:0ACP) + H+ + Malonyl-[acyl-carrier protein] → 3-Oxohexanoyl-[acyl-carrier protein] + acyl carrier protein + CO2  (cytosol)
   Genes: g.31042.CDS.1718 and g.31042.CDS.1227

91. 3-oxoacyl-[acyl-carrier-protein] reductase (n-C6:0), EC 1.1.1.100
   3-Oxohexanoyl-[acyl-carrier protein] + H+ + NADPH ⇌ (R)-3-Hydroxyhexanoyl-[acyl-carrier protein] + NADP+  (cytosol)
   Genes: g.31042.CDS.879 or g.31042.CDS.1360 or g.31042.CDS.142 or g.31042.CDS.1207 or g.31042.CDS.423

92. 3-hydroxyacyl-[acyl-carrier-protein] dehydratase (n-C6:0), EC 4.2.1.59
   (R)-3-Hydroxyhexanoyl-[acyl-carrier protein] → H2O + trans-Hex-2-enoyl-[acyl-carrier protein]  (cytosol)

93. enoyl-[acyl-carrier-protein] reductase (NADH) (n-C6:0), EC 1.3.1.9
   H+ + NADH + trans-Hex-2-enoyl-[acyl-carrier protein] → Hexanoyl-ACP (n-C6:0ACP) + NAD+  (cytosol)
   Genes: g.31042.CDS.1848

94. 3-oxoacyl-[acyl-carrier-protein] synthase (n-C8:0), EC 2.3.1.41
   H+ + Hexanoyl-ACP (n-C6:0ACP) + Malonyl-[acyl-carrier protein] → 3-Oxooctanoyl-[acyl-carrier protein] + acyl carrier protein + CO2  (cytosol)
   Genes: g.31042.CDS.1227 and g.31042.CDS.1718

95. 3-oxoacyl-[acyl-carrier-protein] reductase (n-C8:0), EC 1.1.1.100
   3-Oxooctanoyl-[acyl-carrier protein] + H+ + NADPH ⇌ (R)-3-Hydroxyoctanoyl-[acyl-carrier protein] + NADP+  (cytosol)
   Genes: g.31042.CDS.1360 or g.31042.CDS.879 or g.31042.CDS.142 or g.31042.CDS.423 or g.31042.CDS.1207

96. 3-hydroxyacyl-[acyl-carrier-protein] dehydratase (n-C8:0), EC 4.2.1.59
   (R)-3-Hydroxyoctanoyl-[acyl-carrier protein] → H2O + trans-Oct-2-enoyl-[acyl-carrier protein]  (cytosol)

97. enoyl-[acyl-carrier-protein] reductase (NADH) (n-C8:0), EC 1.3.1.9
   H+ + NADH + trans-Oct-2-enoyl-[acyl-carrier protein] → NAD+ + Octanoyl-ACP (n-C8:0ACP)  (cytosol)
   Genes: g.31042.CDS.1848

98. 3-oxoacyl-[acyl-carrier-protein] synthase (n-C10:0), EC 2.3.1.41
   H+ + Malonyl-[acyl-carrier protein] + Octanoyl-ACP (n-C8:0ACP) → 3-Oxodecanoyl-[acyl-carrier protein] + acyl carrier protein + CO2  (cytosol)
   Genes: g.31042.CDS.1718 and g.31042.CDS.1227

99. 3-oxoacyl-[acyl-carrier-protein] reductase (n-C10:0), EC 1.1.1.100
   3-Oxodecanoyl-[acyl-carrier protein] + H+ + NADPH ⇌ (R)-3-Hydroxydecanoyl-[acyl-carrier protein] + NADP+  (cytosol)
   Genes: g.31042.CDS.423 or g.31042.CDS.1207 or g.31042.CDS.142 or g.31042.CDS.879 or g.31042.CDS.1360

100. 3-hydroxyacyl-[acyl-carrier-protein] dehydratase (n-C10:0), EC 4.2.1.59
   (R)-3-Hydroxydecanoyl-[acyl-carrier protein] → H2O + trans-Dec-2-enoyl-[acyl-carrier protein]  (cytosol)

101. enoyl-[acyl-carrier-protein] reductase (NADH) (n-C10:0), EC 1.3.1.9
   H+ + NADH + trans-Dec-2-enoyl-[acyl-carrier protein] → Decanoyl-ACP (n-C10:0ACP) + NAD+  (cytosol)
   Genes: g.31042.CDS.1848

102. 3-oxoacyl-[acyl-carrier-protein] synthase (n-C12:0), EC 2.3.1.41
   Decanoyl-ACP (n-C10:0ACP) + H+ + Malonyl-[acyl-carrier protein] → 3-Oxododecanoyl-[acyl-carrier protein] + acyl carrier protein + CO2  (cytosol)
   Genes: g.31042.CDS.1718 and g.31042.CDS.1227

103. 3-oxoacyl-[acyl-carrier-protein] reductase (n-C12:0), EC 1.1.1.100
   3-Oxododecanoyl-[acyl-carrier protein] + H+ + NADPH ⇌ (R)-3-Hydroxydodecanoyl-[acyl-carrier protein] + NADP+  (cytosol)
   Genes: g.31042.CDS.1207 or g.31042.CDS.423 or g.31042.CDS.879 or g.31042.CDS.1360 or g.31042.CDS.142

104. 3-hydroxyacyl-[acyl-carrier-protein] dehydratase (n-C12:0), EC 4.2.1.59
   (R)-3-Hydroxydodecanoyl-[acyl-carrier protein] → H2O + trans-Dodec-2-enoyl-[acyl-carrier protein]  (cytosol)

105. enoyl-[acyl-carrier-protein] reductase (NADH) (n-C12:0), EC 1.3.1.9
   H+ + NADH + trans-Dodec-2-enoyl-[acyl-carrier protein] → Dodecanoyl-ACP (n-C12:0ACP) + NAD+  (cytosol)
   Genes: g.31042.CDS.1848

106. 3-oxoacyl-[acyl-carrier-protein] synthase (n-C14:0), EC 2.3.1.41
   Dodecanoyl-ACP (n-C12:0ACP) + H+ + Malonyl-[acyl-carrier protein] → 3-Oxotetradecanoyl-[acyl-carrier protein] + acyl carrier protein + CO2  (cytosol)
   Genes: g.31042.CDS.1227 and g.31042.CDS.1718

107. 3-oxoacyl-[acyl-carrier-protein] reductase (n-C14:0), EC 1.1.1.100
   3-Oxotetradecanoyl-[acyl-carrier protein] + H+ + NADPH ⇌ (R)-3-Hydroxytetradecanoyl-[acyl-carrier protein] + NADP+  (cytosol)
   Genes: g.31042.CDS.423 or g.31042.CDS.1207 or g.31042.CDS.879 or g.31042.CDS.1360 or g.31042.CDS.142

108. 3-hydroxyacyl-[acyl-carrier-protein] dehydratase (n-C14:0), EC 4.2.1.59
   (R)-3-Hydroxytetradecanoyl-[acyl-carrier protein] → H2O + trans-Tetradec-2-enoyl-[acyl-carrier protein]  (cytosol)

109. enoyl-[acyl-carrier-protein] reductase (NADH) (n-C14:0), EC 1.3.1.9
   H+ + NADH + trans-Tetradec-2-enoyl-[acyl-carrier protein] → Myristoyl-ACP (n-C14:0ACP) + NAD+  (cytosol)
   Genes: g.31042.CDS.1848

110. 3-oxoacyl-[acyl-carrier-protein] synthase (n-C16:0), EC 2.3.1.41
   H+ + Malonyl-[acyl-carrier protein] + Myristoyl-ACP (n-C14:0ACP) → 3-Oxohexadecanoyl-[acyl-carrier protein] + acyl carrier protein + CO2  (cytosol)
   Genes: g.31042.CDS.1718 and g.31042.CDS.1227

111. 3-oxoacyl-[acyl-carrier-protein] reductase (n-C16:0), EC 1.1.1.100
   3-Oxohexadecanoyl-[acyl-carrier protein] + H+ + NADPH ⇌ R-3-hydroxypalmitoyl-[acyl-carrier protein] + NADP+  (cytosol)
   Genes: g.31042.CDS.1207 or g.31042.CDS.423 or g.31042.CDS.142 or g.31042.CDS.879 or g.31042.CDS.1360

112. 3-hydroxyacyl-[acyl-carrier-protein] dehydratase (n-C16:0), EC 4.2.1.59
   R-3-hydroxypalmitoyl-[acyl-carrier protein] → H2O + trans-Hexadec-2-enoyl-[acyl-carrier protein]  (cytosol)

113. enoyl-[acyl-carrier-protein] reductase (NADH) (n-C16:0), EC 1.3.1.9
   H+ + NADH + trans-Hexadec-2-enoyl-[acyl-carrier protein] → NAD+ + Palmitoyl-ACP (n-C16:0ACP)  (cytosol)
   Genes: g.31042.CDS.1848

114. 3-oxoacyl-[acyl-carrier-protein] synthase (n-C18:0), EC 2.3.1.41
   H+ + Malonyl-[acyl-carrier protein] + Palmitoyl-ACP (n-C16:0ACP) → 3-Oxooctadecanoyl-[acyl-carrier protein] + acyl carrier protein + CO2  (cytosol)
   Genes: g.31042.CDS.1718 and g.31042.CDS.1227

115. 3-oxoacyl-[acyl-carrier-protein] reductase (n-C18:0), EC 1.1.1.100
   3-Oxooctadecanoyl-[acyl-carrier protein] + H+ + NADPH ⇌ (R)-3-Hydroxyoctadecanoyl-[acyl-carrier protein] + NADP+  (cytosol)
   Genes: g.31042.CDS.879 or g.31042.CDS.1360 or g.31042.CDS.142 or g.31042.CDS.1207 or g.31042.CDS.423

116. 3-hydroxyacyl-[acyl-carrier-protein] dehydratase (n-C18:0), EC 4.2.1.59
   (R)-3-Hydroxyoctadecanoyl-[acyl-carrier protein] → H2O + trans-octadec-2-enoyl-[acyl-carrier protein]  (cytosol)

117. enoyl-[acyl-carrier-protein] reductase (NADH) (n-C18:0), EC 1.3.1.9
   H+ + NADH + trans-octadec-2-enoyl-[acyl-carrier protein] → NAD+ + Octadecanoyl-ACP (n-C18:0ACP)  (cytosol)
   Genes: g.31042.CDS.1848

Genes: g.31042.CDS.423, g.31042.CDS.1207, g.31042.CDS.142, g.31042.CDS.879, g.31042.CDS.1360, g.31042.CDS.1718, g.31042.CDS.1227, g.31042.CDS.635, g.31042.CDS.1848, g.31042.CDS.874, g.31042.CDS.417

Subsystem: Fatty acid synthesis